Path2Models BMID000000140384: Aminobenzoate degradation
Organism: Mycobacterium africanum (strain GM041182)
8 reactions and 31 genes.
The model assigns no subsystems; reactions are grouped by the KEGG pathway of their KEGG reaction, so a group may be only a fragment of its pathway. Arrows are two-way because the pipeline did not curate directions.

reaction | equation | compartment | EC | gene rule | PMID
(S)-3-Hydroxybutanoyl-CoA hydro-lyase | H2O + crotonoyl-CoA(4-) <-> (S)-3-hydroxybutanoyl-CoA(4-) | intracellular | 4.2.1.-, 4.2.1.116, 4.2.1.17, 4.2.1.55 | MAF_04580 or MAF_06390 or MAF_06820 or MAF_06840 or MAF_08690 or MAF_09140 or MAF_09800 or MAF_10830 or MAF_10840 or MAF_11580 or MAF_11590 or MAF_14940 or MAF_19580 or MAF_25010 or MAF_26830 or MAF_28360 or MAF_30460 or MAF_33880 or MAF_33890 or MAF_35280 or MAF_35620 or MAF_37890 or MetaCyc_GJCK_1165_MONOMER | -
Benzoyl phosphate phosphohydrolase | H2O + Benzoyl phosphate <-> 2 H(+) + benzoate + phosphate | intracellular | 3.6.1.7 | MAF_29270 | -
Acylamide aminohydrolase | H2O + benzamide <-> NH4(+) + benzoate | intracellular | 3.5.1.13, 3.5.1.4, 3.5.5.1 | MAF_12820 or MAF_23770 or MAF_28920 or MAF_31840 or MAF_33900 | -
R07837 | H2O + NADP(+) + Thiobenzamide S,S-dioxide <-> H(+) + dioxygen + NADPH + Thiobenzamide S-oxide | intracellular | 1.14.13.- | MAF_38690 | -
R07836 | H2O + NADP(+) + Thiobenzamide S-oxide <-> H(+) + Thiobenzamide + dioxygen + NADPH | intracellular | 1.14.13.- | MAF_38690 | -
R05421 | H2O + parathion <-> 2 H(+) + diethylthiophosphate + 4-nitrophenolate | intracellular | 3.1.8.1 | MetaCyc_GJCK_230_MONOMER | -
R05486 | H2O + diethylthiophosphate <-> H(+) + diethylphosphate + hydrogen sulfide | intracellular | - | - | -
R05548 | H2O + paraoxon <-> 2 H(+) + diethylphosphate + 4-nitrophenolate | intracellular | 3.1.8.1 | MetaCyc_GJCK_230_MONOMER | -

Genes: MAF_04580, MAF_06390, MAF_06820, MAF_06840, MAF_08690, MAF_09140, MAF_09800, MAF_10830, MAF_10840, MAF_11580, MAF_11590, MAF_14940, MAF_19580, MAF_25010, MAF_26830, MAF_28360, MAF_30460, MAF_33880, MAF_33890, MAF_35280, MAF_35620, MAF_37890, MetaCyc_GJCK_1165_MONOMER, MAF_29270, MAF_38690, MAF_12820, MAF_23770, MAF_28920, MAF_31840, MAF_33900, MetaCyc_GJCK_230_MONOMER